fwgem Ectocarpus sp6 SP: (aminomethyl)phosphonate degradation
Organism: Ectocarpus
3 reactions and 12 genes.

1. AMP:pyrophosphate phosphoribosyltransferase (ADENPRIBOSYLTRAN-RXN)
   adenine + 5-phospho-α-D-ribose 1-diphosphate → AMP + diphosphate  (cytosol)
   Genes: (Ecto_sp6_S_contig19_5505_1) or (Ecto_sp6_S_contig28_8474_1)

2. Pyrophosphate phosphohydrolase (INORGPYROPHOSPHAT-RXN)
   H2O + diphosphate → 2 phosphate + H+  (cytosol)
   Genes: (Ecto_sp6_S_contig157_4327_1) or (Ecto_sp6_S_contig100_709_1) or (Ecto_sp6_S_contig100_710_1) or (Ecto_sp6_S_contig23_7274_1) or (Ecto_sp6_S_contig92_18382_1) or (Ecto_sp6_S_contig23_7114_1) or (Ecto_sp6_S_contig31_9362_1) or (Ecto_sp6_S_contig2_5746_1)

3. phosphoribosyl 1,2-cyclic phosphodiesterase (RXN0-6710)
   5-phospho-α-D-ribose 1,2-cyclic phosphate + H2O → H+ + α-D-ribose 1,5-bisphosphate  (cytosol)
   Genes: (Ecto_sp6_S_contig4_11464_1) or (Ecto_sp6_S_contig2_5909_1)